Pathway: Peptidoglycan biosynthesis - Bacillus thuringiensis Bt407
KEGG pathway btg00550
Organism: Bacillus thuringiensis Bt407 (Prokaryotes > Bacteria > Bacilli > Bacillus)
Projected from a reference pathway through KEGG orthologs, so not all of it need apply to this organism.
Class: Metabolism > Glycan biosynthesis and metabolism

Reactions
* UDP-N-acetyl-alpha-D-glucosamine => UDP-N-acetyl-3-(1-carboxyvinyl)-D-glucosamine. Phosphoenolpyruvate + UDP-N-acetyl-alpha-D-glucosamine <=> UDP-N-acetyl-3-(1-carboxyvinyl)-D-glucosamine + Orthophosphate (R00660, EC 2.5.1.7). Catalysed by UDP-N-acetylglucosamine 1-carboxyvinyltransferase: murA1 (BTB_c54890), murA2 (BTB_c55360).
* UDP-N-acetyl-3-(1-carboxyvinyl)-D-glucosamine => UDP-N-acetylmuramate. UDP-N-acetylmuramate + NAD+ <=> UDP-N-acetyl-3-(1-carboxyvinyl)-D-glucosamine + NADH + H+ (R03191, EC 1.3.1.98). Catalysed by UDP-N-acetylmuramate dehydrogenase: murB1 (BTB_c40370), murB2 (BTB_c52950).
* UDP-N-acetylmuramate => UDP-N-acetylmuramoyl-L-alanine. ATP + UDP-N-acetylmuramate + L-Alanine <=> ADP + Orthophosphate + UDP-N-acetylmuramoyl-L-alanine (R03193, EC 6.3.2.8). Catalysed by UDP-N-acetylmuramate--alanine ligase: murC (BTB_c48410).
* UDP-N-acetylmuramoyl-L-alanine => UDP-N-acetylmuramoyl-L-alanyl-D-glutamate. ATP + UDP-N-acetylmuramoyl-L-alanine + D-Glutamate <=> ADP + Orthophosphate + UDP-N-acetylmuramoyl-L-alanyl-D-glutamate (R02783, EC 6.3.2.9). Catalysed by UDP-N-acetylmuramoylalanine--D-glutamate ligase: murD (BTB_c40400).
* UDP-N-acetylmuramoyl-L-alanyl-gamma-D-glutamyl-L-lysine + D-Alanyl-D-alanine => UDPMurNAc(oyl-L-Ala-D-gamma-Glu-L-Lys-D-Ala-D-Ala). ATP + UDP-N-acetylmuramoyl-L-alanyl-gamma-D-glutamyl-L-lysine + D-Alanyl-D-alanine <=> ADP + Orthophosphate + UDPMurNAc(oyl-L-Ala-D-gamma-Glu-L-Lys-D-Ala-D-Ala) (R04573, EC 6.3.2.10). Catalysed by UDP-N-acetylmuramoyl-tripeptide--D-alanyl-D-alanine ligase: murF1 (BTB_c02610), murF2 (BTB_c22290).
* UDPMurNAc(oyl-L-Ala-D-gamma-Glu-L-Lys-D-Ala-D-Ala) + di-trans,poly-cis-Undecaprenyl phosphate => MurAc(oyl-L-Ala-D-gamma-Glu-L-Lys-D-Ala-D-Ala)-diphospho-undecaprenol. UDPMurNAc(oyl-L-Ala-D-gamma-Glu-L-Lys-D-Ala-D-Ala) + di-trans,poly-cis-Undecaprenyl phosphate <=> UMP + MurAc(oyl-L-Ala-D-gamma-Glu-L-Lys-D-Ala-D-Ala)-diphospho-undecaprenol (R05629, EC 2.7.8.13). Catalysed by phospho-N-acetylmuramoyl-pentapeptide-transferase: mraY (BTB_c40410).
* MurAc(oyl-L-Ala-D-gamma-Glu-L-Lys-D-Ala-D-Ala)-diphospho-undecaprenol => Undecaprenyl-diphospho-N-acetylmuramoyl-(N-acetylglucosamine)-L-alanyl-gamma-D-glutamyl-L-lysyl-D-alanyl-D-alanine. MurAc(oyl-L-Ala-D-gamma-Glu-L-Lys-D-Ala-D-Ala)-diphospho-undecaprenol + UDP-N-acetyl-alpha-D-glucosamine <=> Undecaprenyl-diphospho-N-acetylmuramoyl-(N-acetylglucosamine)-L-alanyl-gamma-D-glutamyl-L-lysyl-D-alanyl-D-alanine + UDP (R05662, EC 2.4.1.227). Catalysed by UDP-N-acetylglucosamine--N-acetylmuramyl-(pentapeptide) pyrophosphoryl-undecaprenol N-acetylglucosamine transferase: murG4 (BTB_c38220), murG1 (BTB_c40380), murG2 (BTB_c43940).
* UDP-N-acetylmuramoyl-L-alanyl-D-glutamate => UDP-N-acetylmuramoyl-L-alanyl-gamma-D-glutamyl-meso-2,6-diaminopimelate. ATP + UDP-N-acetylmuramoyl-L-alanyl-D-glutamate + meso-2,6-Diaminoheptanedioate <=> ADP + Orthophosphate + UDP-N-acetylmuramoyl-L-alanyl-gamma-D-glutamyl-meso-2,6-diaminopimelate (R02788, EC 6.3.2.13). Catalysed by UDP-N-acetylmuramoyl-L-alanyl-D-glutamate--2,6-diaminopimelate ligase: murE (BTB_c40420).
* UDP-N-acetylmuramoyl-L-alanyl-gamma-D-glutamyl-meso-2,6-diaminopimelate + D-Alanyl-D-alanine => UDP-N-acetylmuramoyl-L-alanyl-D-glutamyl-6-carboxy-L-lysyl-D-alanyl-D-alanine. ATP + UDP-N-acetylmuramoyl-L-alanyl-gamma-D-glutamyl-meso-2,6-diaminopimelate + D-Alanyl-D-alanine <=> ADP + Orthophosphate + UDP-N-acetylmuramoyl-L-alanyl-D-glutamyl-6-carboxy-L-lysyl-D-alanyl-D-alanine (R04617, EC 6.3.2.10). Catalysed by UDP-N-acetylmuramoyl-tripeptide--D-alanyl-D-alanine ligase: murF1, murF2.
* UDP-N-acetylmuramoyl-L-alanyl-D-glutamyl-6-carboxy-L-lysyl-D-alanyl-D-alanine + di-trans,poly-cis-Undecaprenyl phosphate => Undecaprenyl-diphospho-N-acetylmuramoyl-L-alanyl-D-glutamyl-meso-2,6-diaminopimeloyl-D-alanyl-D-alanine. UDP-N-acetylmuramoyl-L-alanyl-D-glutamyl-6-carboxy-L-lysyl-D-alanyl-D-alanine + di-trans,poly-cis-Undecaprenyl phosphate <=> UMP + Undecaprenyl-diphospho-N-acetylmuramoyl-L-alanyl-D-glutamyl-meso-2,6-diaminopimeloyl-D-alanyl-D-alanine (R05630, EC 2.7.8.13). Catalysed by phospho-N-acetylmuramoyl-pentapeptide-transferase: mraY.
* Undecaprenyl-diphospho-N-acetylmuramoyl-L-alanyl-D-glutamyl-meso-2,6-diaminopimeloyl-D-alanyl-D-alanine => Undecaprenyl-diphospho-N-acetylmuramoyl-(N-acetylglucosamine)-L-alanyl-D-glutamyl-meso-2,6-diaminopimeloyl-D-alanyl-D-alanine. Undecaprenyl-diphospho-N-acetylmuramoyl-L-alanyl-D-glutamyl-meso-2,6-diaminopimeloyl-D-alanyl-D-alanine + UDP-N-acetyl-alpha-D-glucosamine <=> Undecaprenyl-diphospho-N-acetylmuramoyl-(N-acetylglucosamine)-L-alanyl-D-glutamyl-meso-2,6-diaminopimeloyl-D-alanyl-D-alanine + UDP (R05032, EC 2.4.1.227). Catalysed by UDP-N-acetylglucosamine--N-acetylmuramyl-(pentapeptide) pyrophosphoryl-undecaprenol N-acetylglucosamine transferase: murG4, murG1, murG2.
* UDP-N-acetyl-3-(1-carboxyvinyl)-D-glucosamine => UDP-N-acetylmuramate. UDP-N-acetylmuramate + NADP+ <=> UDP-N-acetyl-3-(1-carboxyvinyl)-D-glucosamine + NADPH + H+ (R03192, EC 1.3.1.98). Catalysed by UDP-N-acetylmuramate dehydrogenase: murB1, murB2.
* D-Alanine <=> D-Alanyl-D-alanine. ATP + 2 D-Alanine <=> ADP + Orthophosphate + D-Alanyl-D-alanine (R01150, EC 6.3.2.4). Catalysed by D-alanine-D-alanine ligase: ddlB (BTB_c02600), ddlA (BTB_c26640).
* di-trans,poly-cis-Undecaprenol => di-trans,poly-cis-Undecaprenyl phosphate. ATP + di-trans,poly-cis-Undecaprenol <=> ADP + di-trans,poly-cis-Undecaprenyl phosphate (R05626, EC 2.7.1.66). Catalysed by undecaprenol kinase: dgkA (BTB_c44430).
* trans,trans-Farnesyl diphosphate => di-trans,poly-cis-Undecaprenyl diphosphate. trans,trans-Farnesyl diphosphate + 8 Isopentenyl diphosphate <=> di-trans,poly-cis-Undecaprenyl diphosphate + 8 Diphosphate (R06447, EC 2.5.1.31). Catalysed by undecaprenyl diphosphate synthase: uppS (BTB_c39480).
* di-trans,poly-cis-Undecaprenyl diphosphate => di-trans,poly-cis-Undecaprenyl phosphate. di-trans,poly-cis-Undecaprenyl diphosphate + H2O <=> di-trans,poly-cis-Undecaprenyl phosphate + Orthophosphate (R05627, EC 3.6.1.27). Catalysed by undecaprenyl-diphosphatase: uppP1 (BTB_c07530), uppP2 (BTB_c14260), uppP3 (BTB_c28180); undecaprenyl-diphosphatase: bcrC (BTB_c27660).

Other genes on the map
* ponA1 (BTB_c15890): penicillin-binding protein 1A/1B [K05366; EC 2.4.99.28, 3.4.16.4]
* ponA2 (BTB_c23640): penicillin-binding protein 1A/1B [K05366; EC 2.4.99.28, 3.4.16.4]
* pbpF1 (BTB_c11350): penicillin-binding protein 1F [K12555; EC 2.4.99.28, 3.4.16.4]
* pbpF2 (BTB_c14960): penicillin-binding protein 1F [K12555; EC 2.4.99.28, 3.4.16.4]
* pbpA (BTB_502p05420): penicillin-binding protein 1A [K18770; EC 2.4.99.28, 3.4.16.4]
* pbpG (BTB_c55750): penicillin-binding protein 2D [K21464; EC 2.4.99.28, 3.4.16.4]
* spoVE (BTB_c40390): stage V sporulation protein E [K03588; EC 2.4.99.28]
* ftsW2 (BTB_c40810): lipid II flippase FtsW [K03588; EC 2.4.99.28]
* rodA1 (BTB_c12560): Rod shape-determining protein RodA [K05837; EC 2.4.99.28]
* rodA2 (BTB_c43000): Rod shape-determining protein RodA [K05837; EC 2.4.99.28]
* pbpB2 (BTB_c40440): penicillin-binding protein 2B [K08724]
* spoVD (BTB_c40430): stage V sporulation protein D [K08384]
* yqgF1 (BTB_c25760): uncharacterized protein YqgF [K21465]
* BTB_c27460: penicillin-binding protein [K21465]
* yqgF2 (BTB_c31800): uncharacterized protein YqgF [K21465]
* yqgF3 (BTB_c44160): uncharacterized protein YqgF [K21465]
* dacA1 (BTB_c00140): D-alanyl-D-alanine carboxypeptidase DacA [K07258; EC 3.4.16.4]
* dacB1 (BTB_c13210): D-alanyl-D-alanine carboxypeptidase DacB [K07258; EC 3.4.16.4]
* dacB2 (BTB_c15100): D-alanyl-D-alanine carboxypeptidase DacB [K07258; EC 3.4.16.4]
* dacA2 (BTB_c20190): D-alanyl-D-alanine carboxypeptidase DacA [K07258; EC 3.4.16.4]
* dacA3 (BTB_c25290): D-alanyl-D-alanine carboxypeptidase DacA [K07258; EC 3.4.16.4]
* dacA4 (BTB_c26000): D-alanyl-D-alanine carboxypeptidase DacA [K07258; EC 3.4.16.4]
* dacF (BTB_c42120): D-alanyl-D-alanine carboxypeptidase DacF [K07258; EC 3.4.16.4]
* dacB3 (BTB_c52340): D-alanyl-D-alanine carboxypeptidase DacB [K07258; EC 3.4.16.4]
* dacA5 (BTB_c55890): D-alanyl-D-alanine carboxypeptidase DacA [K07258; EC 3.4.16.4]
* yodJ1 (BTB_c21250): putative carboxypeptidase YodJ [K07260; EC 3.4.17.14]
* vanYB (BTB_c33410): D-alanyl-D-alanine carboxypeptidase [K07260; EC 3.4.17.14]
* yodJ2 (BTB_c35950): putative carboxypeptidase YodJ [K07260; EC 3.4.17.14]
* yodJ3 (BTB_c46620): putative carboxypeptidase YodJ [K07260; EC 3.4.17.14]
* vanY (BTB_c50080): D-alanyl-D-alanine carboxypeptidase VanY [K07260; EC 3.4.17.14]
